Pathway: Degradation of flavonoids - Xylella fastidiosa subsp. sandyi Ann-1
KEGG pathway xfs00946
Organism: Xylella fastidiosa subsp. sandyi Ann-1 (Prokaryotes > Bacteria > other Gammaproteobacteria > Xylella)
Genes are placed on KEGG's reference pathway by orthology. The organism may not use every step.
Class: Metabolism > Biosynthesis of other secondary metabolites

[Reactions]
* Daidzin => Daidzein. Daidzin + H2O <=> Daidzein + beta-D-Glucose (R13051, EC 3.2.1.21). Catalysed by beta-glucosidase: D934_08170, D934_12990.
* Genistin => Genistein. Genistin + H2O <=> Genistein + beta-D-Glucose (R13052, EC 3.2.1.21). Catalysed by beta-glucosidase: D934_08170, D934_12990.
* Isoquercitrin => Quercetin. Isoquercitrin + H2O <=> Quercetin + beta-D-Glucose (R13065, EC 3.2.1.21). Catalysed by beta-glucosidase: D934_08170, D934_12990.
* Naringenin 7-O-beta-D-glucoside => Naringenin. Naringenin 7-O-beta-D-glucoside + H2O <=> Naringenin + beta-D-Glucose (R13081, EC 3.2.1.21). Catalysed by beta-glucosidase: D934_08170, D934_12990.
